One subsystem of KBase model GCF_000014145.1, a genome-scale metabolic model of Cytophaga hutchinsonii ATCC 33406: 22 reactions and 13 genes.
The model file names no subsystems; reactions are grouped by the subsystem or pathway that their identifiers have in BiGG, VMH, KEGG or MetaCyc, so a group may be only a fragment of its pathway.

1. Uroporphyrinogen I carboxy-lyase, EC 4.1.1.37
   4 H+ + UroporphyrinogenI <=> 4 CO2 + CoproporphyrinogenI  (cytosol)
   Genes: CHU_RS03800
   KEGG R04972

2. 5-aminolevulinate hydro-lyase (adding 5-aminolevulinate and cyclizing; porphobilinogen-forming), EC 4.2.1.24
   2 5-Aminolevulinate => 2 H2O + H+ + Porphobilinogen  (cytosol)
   Genes: CHU_RS03190
   KEGG R00036

3. porphobilinogen:(4-[2-carboxyethyl]-3-[carboxymethyl]pyrrol-2-yl)methyltransferase (hydrolysing), EC 2.5.1.61, 4.3.1.8
   H2O + 4 Porphobilinogen => 4 NH3 + Hydroxymethylbilane  (cytosol)
   Genes: CHU_RS02450
   KEGG R00084

4. Hydroxymethylbilane hydro-lyase(cyclizing), EC 4.2.1.75
   Hydroxymethylbilane => H2O + UroporphyrinogenIII  (cytosol)
   KEGG R03165

5. Uroporphyrinogen-III carboxy-lyase, EC 4.1.1.37
   4 H+ + UroporphyrinogenIII <=> 4 CO2 + CoproporphyrinogenIII  (cytosol)
   Genes: CHU_RS03800
   KEGG R03197

6. coproporphyrinogen-III:S-adenosyl-L-methionine oxidoreductase(decarboxylating), EC 1.3.98.3, 1.3.99.22
   2 S-Adenosyl-L-methionine + CoproporphyrinogenIII <=> 2 CO2 + 2 L-Methionine + ProtoporphyrinogenIX + 2 5'-Deoxyadenosine  (cytosol)
   Genes: CHU_RS05570
   KEGG R06895

7. Coproporphyrinogen:oxygen oxidoreductase(decarboxylating), EC 1.3.3.3
   O2 + 2 H+ + CoproporphyrinogenIII <=> 2 H2O + 2 CO2 + ProtoporphyrinogenIX  (cytosol)
   Genes: CHU_RS09390
   KEGG R03220

8. Protoporphyrinogen-IX:oxygen oxidoreductase, EC 1.3.3.4
   3 O2 + 2 ProtoporphyrinogenIX <=> 6 H2O + 2 Protoporphyrin  (cytosol)
   Genes: CHU_RS07660
   KEGG R03222

9. protoheme ferro-lyase (protoporphyrin-forming), EC 4.99.1.1
   Protoporphyrin + Fe2+ <=> Heme + 2 H+  (cytosol)
   Genes: CHU_RS16955
   KEGG R00310

10. protoheme IX farnesyltransferase, EC 2.5.1.-
   H2O + Heme + Farnesyldiphosphate <=> PPi + H+ + hemeO  (cytosol)
   Genes: CHU_RS10755
   KEGG R07411

11. (S)-4-Amino-5-oxopentanoate 4,5-aminomutase, EC 5.4.3.8
   5-Aminolevulinate <=> L-Glutamate1-semialdehyde  (cytosol)
   Genes: CHU_RS04550
   KEGG R02272

12. L-glutamate-semialdehyde: NADP+ oxidoreductase(L-glutamyl-tRNA(Glu)-forming), EC 1.2.1.70
   NADPH + H+ + L-Glutamyl-tRNA-Glu <=> NADP + L-Glutamate1-semialdehyde + tRNA-Glu  (cytosol)
   Genes: CHU_RS01695
   KEGG R04109

13. L-Glutamate:tRNA(Glu) ligase (AMP-forming), EC 6.1.1.17, 6.1.1.24
   ATP + L-Glutamate + tRNA-Glu => PPi + AMP + H+ + L-Glutamyl-tRNA-Glu  (cytosol)
   Genes: CHU_RS16400
   KEGG R05578

14. Fe(II):oxygen oxidoreductase, EC 1.16.3.1
   O2 + 4 H+ + 4 Fe2+ <=> 2 H2O + 4 fe3  (cytosol)
   Genes: CHU_RS10140 and CHU_RS09885
   KEGG R00078

15. S-Adenosyl-L-methionine:uroporphyrin-III C-methyltransferase, EC 1.3.1.76
   NAD + Precorrin 2 => NADH + 2 H+ + Sirohydrochlorin  (cytosol)
   KEGG R03947

16. S-Adenosyl-L-methionine:uroporphyrin-III C-methyltransferase, EC 4.99.1.4
   Sirohydrochlorin + Fe2+ => 2 H+ + Siroheme  (cytosol)
   KEGG R02864

17. Nicotinate-nucleotide:dimethylbenzimidazole phospho-D-ribosyltransferase, EC 2.4.2.21
   Nicotinate ribonucleotide + Dimethylbenzimidazole => H+ + Niacin + alpha-Ribazole 5'-phosphate  (cytosol)
   KEGG R04148

18. alpha-ribazole 5-phosphate phosphatase, EC 3.1.3.73
   H2O + alpha-Ribazole 5'-phosphate => Phosphate + alpha-Ribazole  (cytosol)
   KEGG R04594

19. Adenosylcobalamin 5'-phosphate synthase, EC 2.7.8.26
   alpha-Ribazole + Adenosylcobinamide-GDP => H+ + GMP + Calomide  (cytosol)
   KEGG R05223

20. ATP:cobinamide Cobeta-adenosyltransferase, EC 2.5.1.17
   ATP + H+ + Cobinamide => Triphosphate + Adenosyl cobinamide  (cytosol)
   KEGG R07268

21. Adenosyl cobinamide kinase, EC 2.7.1.156
   ATP + Adenosyl cobinamide => ADP + H+ + Adenosyl cobinamide phosphate  (cytosol)
   KEGG R05221

22. Adenosyl cobinamide phosphate guanyltransferase, EC 2.7.7.62
   GTP + Adenosyl cobinamide phosphate => PPi + H+ + Adenosylcobinamide-GDP  (cytosol)
   KEGG R05222

Subsystem: Porphyrin and chlorophyll metabolism